One subsystem of blankName (saracardoso/Metabolic_Models), a genome-scale metabolic model of Homo sapiens: 38 reactions and 9 genes.

reaction | equation | compartment | EC | gene rule | PMID
MAR03326 | hexacosenoyl-CoA + O2 → H2O2 + trans,cis-2,17-hexacosadienoyl-CoA | peroxisome | 1.3.3.6 | ACOX3 or ACOX1 | -
MAR03327 | H2O + trans,cis-2,17-hexacosadienoyl-CoA → 3(S)-hydroxy-hexacosenoyl-CoA | peroxisome | 4.2.1.17 | HADHA and EHHADH and ECI1 and ECI2 | -
MAR03328 | 3(S)-hydroxy-hexacosenoyl-CoA + NAD+ → 3-oxo-hexacosenoyl-CoA + H+ + NADH | peroxisome | 1.1.1.35, 1.1.1.211 | ACAA1 and EHHADH and HSD17B4 | -
MAR03329 | 3-oxo-hexacosenoyl-CoA + CoA → (15Z)-tetracosenoyl-CoA + acetyl-CoA | peroxisome | 2.3.1.16 | ACAA1 and MYO5B | -
MAR03330 | (15Z)-tetracosenoyl-CoA + O2 → H2O2 + trans,cis-2,15-tetracosadienoyl-CoA | peroxisome | 1.3.3.6 | ACOX3 or ACOX1 | -
MAR03331 | H2O + trans,cis-2,15-tetracosadienoyl-CoA → 3(S)-hydroxy-cis-15-tetracosaenoyl-CoA | peroxisome | 4.2.1.17 | HADHA and EHHADH and ECI1 and ECI2 | -
MAR03332 | 3(S)-hydroxy-cis-15-tetracosaenoyl-CoA + NAD+ → 3-oxo-cis-15-tetracosaenoyl-CoA + H+ + NADH | peroxisome | 1.1.1.35, 1.1.1.211 | ACAA1 and EHHADH and HSD17B4 | -
MAR03333 | 3-oxo-cis-15-tetracosaenoyl-CoA + CoA → (13Z)-docosenoyl-CoA + acetyl-CoA | peroxisome | 2.3.1.16 | ACAA1 and MYO5B | -
MAR03334 | (13Z)-docosenoyl-CoA + O2 → H2O2 + trans,cis-2,13-docosadienoyl-CoA | peroxisome | 1.3.3.6 | ACOX3 or ACOX1 | -
MAR03335 | H2O + trans,cis-2,13-docosadienoyl-CoA → 3(S)-hydroxy-13-cis-docosenoyl-CoA | peroxisome | 4.2.1.17 | HADHA and EHHADH and ECI1 and ECI2 | -
MAR03336 | 3(S)-hydroxy-13-cis-docosenoyl-CoA + NAD+ → 3-oxo-13cis-docosenoyl-CoA + H+ + NADH | peroxisome | 1.1.1.35, 1.1.1.211 | ACAA1 and EHHADH and HSD17B4 | -
MAR03337 | 3-oxo-13cis-docosenoyl-CoA + CoA → (11Z)-eicosenoyl-CoA + acetyl-CoA | peroxisome | 2.3.1.16 | ACAA1 and MYO5B | -
MAR03338 | (11Z)-eicosenoyl-CoA + O2 → H2O2 + trans,cis-2,11-eicosadienoyl-CoA | peroxisome | 1.3.3.6 | ACOX3 or ACOX1 | -
MAR03339 | H2O + trans,cis-2,11-eicosadienoyl-CoA → 3(S)-hydroxy-11-cis-eicosenoyl-CoA | peroxisome | 4.2.1.17 | HADHA and EHHADH and ECI1 and ECI2 | -
MAR03340 | 3(S)-hydroxy-11-cis-eicosenoyl-CoA + NAD+ → 3-oxo-11-cis-eicosenoyl-CoA + H+ + NADH | peroxisome | 1.1.1.35, 1.1.1.211 | ACAA1 and EHHADH and HSD17B4 | -
MAR03341 | 3-oxo-11-cis-eicosenoyl-CoA + CoA → acetyl-CoA + oleoyl-CoA | peroxisome | 2.3.1.16 | ACAA1 and MYO5B | -
MAR03342 | O2 + oleoyl-CoA → H2O2 + trans,cis-octadeca-2,9-dienoyl-CoA | peroxisome | 1.3.3.6 | ACOX3 or ACOX1 | -
MAR03343 | H2O + trans,cis-octadeca-2,9-dienoyl-CoA → (S)-3-hydroxyoleyleoyl-CoA | peroxisome | 4.2.1.17 | HADHA and EHHADH and ECI1 and ECI2 | -
MAR03344 | (S)-3-hydroxyoleyleoyl-CoA + NAD+ → 3-oxooleoyl-CoA + H+ + NADH | peroxisome | 1.1.1.35, 1.1.1.211 | ACAA1 and EHHADH and HSD17B4 | -
MAR03345 | 3-oxooleoyl-CoA + CoA → 7-hexadecenoyl-CoA + acetyl-CoA | peroxisome | 2.3.1.16 | ACAA1 and MYO5B | -
MAR03346 | 7-hexadecenoyl-CoA + O2 → H2O2 + trans,cis-hexadeca-2,7-dienoyl-CoA | peroxisome | 1.3.3.6 | ACOX3 or ACOX1 | 1047780, 8973539, 11135616
MAR03347 | H2O + trans,cis-hexadeca-2,7-dienoyl-CoA → (S)-3-hydroxy-7-hexadecenoyl-CoA | peroxisome | 4.2.1.17 | HADHA and EHHADH and ECI1 and ECI2 | 9920399, 10407780, 9568246, 7923814
MAR03348 | (S)-3-hydroxy-7-hexadecenoyl-CoA + NAD+ → 3-oxo-7-hexadecenoyl-CoA + H+ + NADH | peroxisome | 1.1.1.35, 1.1.1.211 | ACAA1 and EHHADH and HSD17B4 | 7923814, 8319713, 11427448, 9920399
MAR03349 | 3-oxo-7-hexadecenoyl-CoA + CoA → 5-tetradecenoyl-CoA + acetyl-CoA | peroxisome | 2.3.1.16 | ACAA1 and MYO5B | 7923814, 9920399, 9568246
MAR03350 | 5-tetradecenoyl-CoA + O2 → H2O2 + trans,cis-myristo-2,5-dienoyl-CoA | peroxisome | 1.3.3.6 | ACOX3 or ACOX1 | 1047780, 8973539, 11135616
MAR03351 | H2O + trans,cis-myristo-2,5-dienoyl-CoA → cis-(3S)-hydroxytetradec-5-enoyl-CoA | peroxisome | 4.2.1.17 | HADHA and EHHADH and ECI1 and ECI2 | 9568246, 7923814, 9920399, 10407780
MAR03352 | cis-(3S)-hydroxytetradec-5-enoyl-CoA + NAD+ → 3-oxomyrist-5-enoyl-CoA + H+ + NADH | peroxisome | 1.1.1.35, 1.1.1.211 | ACAA1 and EHHADH and HSD17B4 | 8319713, 11427448, 9920399, 7923814
MAR03353 | 3-oxomyrist-5-enoyl-CoA + CoA → (3Z)-dodecenoyl-CoA + acetyl-CoA | peroxisome | 2.3.1.16 | ACAA1 and MYO5B | 9920399, 9568246, 7923814
MAR03355 | (2E)-dodecenoyl-CoA ⇌ (3Z)-dodecenoyl-CoA | peroxisome | 5.3.3.8 | HADHA and EHHADH and ECI1 and ECI2 | 8486162
MAR03364 | O2 + palmitoleoyl-CoA → H2O2 + trans,cis-hexadeca-2,9-dienoyl-CoA | peroxisome | 1.3.3.6 | ACOX3 or ACOX1 | 1047780, 8973539, 11135616 Closed in the default model.
MAR03365 | H2O + trans,cis-hexadeca-2,9-dienoyl-CoA → (S)-3-hydroxypalmitoleoyl-CoA | peroxisome | 4.2.1.17 | HADHA and EHHADH and ECI1 and ECI2 | 9920399, 10407780, 9568246, 7923814
MAR03367 | (S)-3-hydroxypalmitoleoyl-CoA + NAD+ → 3-oxopalmitoleoyl-CoA + H+ + NADH | peroxisome | 1.1.1.35, 1.1.1.211 | ACAA1 and EHHADH and HSD17B4 | 7923814, 8319713, 11427448, 9920399
MAR03368 | 3-oxopalmitoleoyl-CoA + CoA → (7Z)-tetradecenoyl-CoA + acetyl-CoA | peroxisome | 2.3.1.16 | ACAA1 and MYO5B | 7923814, 9920399, 9568246
MAR03369 | (7Z)-tetradecenoyl-CoA + O2 → H2O2 + trans,cis-myristo-2,7-dienoyl-CoA | peroxisome | 1.3.3.6 | ACOX3 or ACOX1 | 1047780, 8973539, 11135616
MAR03370 | H2O + trans,cis-myristo-2,7-dienoyl-CoA → cis-(3S)-hydroxytetradec-7-enoyl-CoA | peroxisome | 4.2.1.17 | HADHA and EHHADH and ECI1 and ECI2 | 9568246, 7923814, 9920399, 10407780
MAR03372 | cis-(3S)-hydroxytetradec-7-enoyl-CoA + NAD+ → 3-oxomyrist-7-enoyl-CoA + H+ + NADH | peroxisome | 1.1.1.35, 1.1.1.211 | ACAA1 and EHHADH and HSD17B4 | 8319713, 11427448, 9920399, 7923814
MAR03373 | 3-oxomyrist-7-enoyl-CoA + CoA → (5Z)-dodecenoyl-CoA + acetyl-CoA | peroxisome | 2.3.1.16 | ACAA1 and MYO5B | 9920399, 9568246, 7923814
MAR03375 | (2E)-dodecenoyl-CoA ⇌ (5Z)-dodecenoyl-CoA | peroxisome | 5.3.3.8 | HADHA and EHHADH and ECI1 and ECI2 | -

Genes: ACOX3, ACOX1, HADHA, EHHADH, ECI1, ECI2, ACAA1, HSD17B4, MYO5B

Subsystem: Beta oxidation of unsaturated fatty acids (n-9) (peroxisomal)